One subsystem of Mus musculus (BaloniLab/iMiceBrain), a genome-scale metabolic model of Mus musculus: 36 reactions and 26 genes.

- 8 H2O + Starch, Structure 1 (1,6-{7[1,4-Glc], 4[1,4-Glc]}) → 8 D-Glucose + Starch, Structure 2 (1,6-{2[1,4-Glc], [1,4-Glc]}) in the extracellular. Alpha-amylase, extracellular (strch1 -> strch2), encoded by Slc3a2 or Amy2a5 or Amy2a2 or Amy2a4 or Amy2a3 or Amy1 or (Slc3a1 and Slc7a9).
- H2O + Maltotetraose ⇌ D-Glucose + Maltotriose in the extracellular. Alpha-Amylase, encoded by Amy2a5 or Amy2a2 or Amy2a4 or Amy2a3 or Lyzl1 or Amy1.
- H2O + Maltopentaose ⇌ D-Glucose + Maltotetraose in the extracellular. Alpha-Amylase (EC 3.2.1.20, 3.2.1.74), encoded by Amy2a4 or Amy2a3 or Amy2a2 or Amy2a5 or Amy1 or Lyzl1.
- H2O + Maltohexaose ⇌ D-Glucose + Maltopentaose in the extracellular. Alpha-Amylase (EC 3.2.1.20), encoded by Amy2a4 or Amy2a3 or Amy2a2 or Amy2a5 or Amy1 or Lyzl1.
- H2O + Maltoheptaose ⇌ D-Glucose + Maltohexaose in the extracellular. Alpha-Amylase (EC 3.2.1.20), encoded by Amy2a4 or Amy2a3 or Amy2a2 or Amy2a5 or Amy1 or Lyzl1.
- H2O + Maltodecaose ⇌ D-Glucose + Maltononaose in the extracellular. Alpha-Amylase, encoded by Amy2a4 or Amy2a3 or Amy2a2 or Amy2a5 or Amy1 or Lyzl1.
- 2 H2O + Maltononaose → 2 D-Glucose + Maltoheptaose in the extracellular. Alpha-Amylase, encoded by Lyzl1 or Amy2a4 or Amy2a3 or Amy2a2 or Amy2a5 or Amy1.
- H2O + Maltoheptaose → D-Glucose + Maltohexaose in the extracellular. Alpha-Amylase, encoded by Lyzl1 or Amy2a4 or Amy2a3 or Amy2a2 or Amy2a5 or Amy1.
- H2O + Maltohexaose → D-Glucose + Maltopentaose in the extracellular. Alpha-Amylase, encoded by Lyzl1 or Amy2a4 or Amy2a3 or Amy2a2 or Amy2a5 or Amy1.
- H2O + Maltopentaose → D-Glucose + Maltotetraose in the extracellular. Alpha-Amylase, encoded by Lyzl1 or Amy2a4 or Amy2a3 or Amy2a2 or Amy2a5 or Amy1.
- H2O + Maltotetraose → D-Glucose + Maltotriose in the extracellular. Alpha-Amylase, encoded by Lyzl1 or Amy2a4 or Amy2a3 or Amy2a2 or Amy2a5 or Amy1.
- H2O + Starch, Structure 2 (1,6-{2[1,4-Glc], [1,4-Glc]}) → D-Glucose + Maltose in the extracellular. Oligo-1,6-glucosidase (strch2 ->strch3), extracellular, encoded by Sis.
- 8 H2O + Glycogen, Structure 2 (Glycogenin-1,6-{7[1,4-Glc], 4[1,4-Glc]}) → 8 D-Glucose + Glycogen, Structure 4 (Glycogenin-1,6-{2[1,4-Glc], [1,4-Glc]}) in the extracellular. Alpha-amylase, extracellular (glygn2 -> glygn4), encoded by Slc3a2 or Amy2a5 or Amy2a2 or Amy2a4 or Amy2a3 or Amy1 or (Slc3a1 and Slc7a9).
- H2O + Maltotriose → D-Glucose + Maltose in the lysosome. Maltodextrin glucosidase (maltotriose), lysosome (EC 3.2.1.20), encoded by Gaa.
- H2O + Maltose → 2 D-Glucose in the lysosome. Alpha-glucosidase, lysosomal (EC 3.2.1.20), encoded by Gaa.
- H2O + 2 NAD+ + Uridine-5'-Diphosphate-Glucose → 3 H+ + 2 NADH + Uridine-5'-Diphosphate-Glucuronate in the cytoplasm. UDPglucose 6-dehydrogenase (EC 1.1.1.22), encoded by Ugdh.
- H2O + Uridine-5'-Diphosphate-Glucose → 2 H+ + D-Glucose 1-Phosphate + Uridine-5'-Monophosphate in the cytoplasm. UDP-glucose glucophosphohydrolase (EC 3.6.1.45, 3.6.1.8, 3.6.1.9), encoded by Enpp1 or Enpp3 or Enpp2.
- 3-Phospho-D-Glyceroyl Phosphate + D-Glucose 1-Phosphate → 3-Phospho-D-Glycerate + D-Glucose 1,6-Bisphosphate in the cytoplasm. 3-Phospho-D-Glyceroyl-Phosphate:Alpha-D-Glucose-1-Phosphate 6-Phosphotransferase, encoded by Pgm2l1.
- H2O + Uridine-5'-Diphosphate-Glucose → 2 H+ + Uridine-5'-Monophosphate + D-Glucose 1-Phosphate in the extracellular. UDPglucose pyrophosphohydrolase Pyrimidine metabolism / Starch and sucrose metabolism EC:3.6.1.45 (EC 3.6.1.8, 3.6.1.9), encoded by Enpp3 or Enpp1.
- H2O + Maltotetraose ⇌ D-Fructose + Maltotriose in the cytoplasm. Alpha-Amylase, no gene assigned.
- H2O + Maltodecaose ⇌ D-Fructose + Maltononaose in the cytoplasm. Alpha-Amylase, no gene assigned.
- 2 H2O + Maltononaose → 2 D-Fructose + Maltoheptaose in the cytoplasm. Alpha-Amylase, encoded by Lyzl1 or Amy2a4 or Amy2a3 or Amy2a2 or Amy2a5 or Amy1.
- H2O + Maltoheptaose → D-Fructose + Maltohexaose in the cytoplasm. Alpha-Amylase, encoded by Lyzl1 or Amy2a4 or Amy2a3 or Amy2a2 or Amy2a5 or Amy1.
- H2O + Maltohexaose → D-Fructose + Maltopentaose in the cytoplasm. Alpha-Amylase, encoded by Lyzl1 or Amy2a4 or Amy2a3 or Amy2a2 or Amy2a5 or Amy1.
- H2O + Maltopentaose → D-Fructose + Maltotetraose in the cytoplasm. Alpha-Amylase, encoded by Lyzl1 or Amy2a4 or Amy2a3 or Amy2a2 or Amy2a5 or Amy1.
- H2O + Maltotetraose → D-Fructose + Maltotriose in the cytoplasm. Alpha-Amylase, encoded by Lyzl1 or Amy2a4 or Amy2a3 or Amy2a2 or Amy2a5 or Amy1.
- H2O + Maltotriose → D-Glucose + Maltose in the cytoplasm. Maltodextrin glucosidase (maltotriose) (EC 3.2.1.20), encoded by Ganc.
- H2O + Maltose → 2 D-Glucose in the cytoplasm. Alpha glucosidase (EC 3.2.1.20), encoded by Mgam or Gaa or Ganc.
- H2O + Maltose → 2 D-Fructose in the cytoplasm. Alpha-Amylase, encoded by Lyzl1 or Amy2a4 or Amy2a3 or Amy2a2 or Amy2a5 or Amy1.
- H2O + Maltotriose → D-Fructose + Maltose in the cytoplasm. Alpha-Amylase, encoded by Lyzl1 or Amy2a4 or Amy2a3 or Amy2a2 or Amy2a5 or Amy1.
- Tyr-194 Of Apo-Glycogenin Protein (Primer For Glycogen Synthesis) + 8 Uridine-5'-Diphosphate-Glucose → 8 H+ + 8 Uridine Diphosphate + Primed Glycogenin (Glycogenin-8[1,4-Glc]) in the cytoplasm. Glycogenin self-glucosylation, encoded by (Gyg1 and Gys2) or (Gys2 and Gyg1) or (Gys1 and Gyg1) or (Gyg1 and Gys1).
- 3 Uridine-5'-Diphosphate-Glucose + Primed Glycogenin (Glycogenin-8[1,4-Glc]) → 3 H+ + 3 Uridine Diphosphate + Glycogen, Structure 1 (Glycogenin-11[1,4-Glc]) in the cytoplasm. Glycogen synthase (ggn -> glygn1), encoded by (Gyg1 and Gys1) or (Gys2 and Gyg1) or (Gys1 and Gyg1) or (Gyg1 and Gys2).
- Glycogen, Structure 1 (Glycogenin-11[1,4-Glc]) → Glycogen, Structure 2 (Glycogenin-1,6-{7[1,4-Glc], 4[1,4-Glc]}) in the cytoplasm. 1,4-alpha-glucan branching enzyme (glygn1 -> glygn2), encoded by Gbe1.
- 3 Orthophosphate + Glycogen, Structure 2 (Glycogenin-1,6-{7[1,4-Glc], 4[1,4-Glc]}) → Phosphorylase-Limit Dextrin (Glycogenin-1,6{4[1,4-Glc], 4[1,4-Glc]}) + 3 D-Glucose 1-Phosphate in the cytoplasm. Glycogen phosphorylase (glygn2 -> dxtrn), encoded by Pygb or Pygm or Pygl.
- H2O + Phosphorylase-Limit Dextrin (Glycogenin-1,6{4[1,4-Glc], 4[1,4-Glc]}) → D-Glucose + Glycogen, Structure 3 (Glycogenin-7[1,4-Glc]) in the cytoplasm. Glycogen debranching enzyme, encoded by Agl.
- 7 H2O + Glycogen, Structure 3 (Glycogenin-7[1,4-Glc]) → 7 D-Glucose + Tyr-194 Of Apo-Glycogenin Protein (Primer For Glycogen Synthesis) in the cytoplasm. Glycogen phosphorylase (amyls -> glc-D), encoded by Pygb or Pygl or Pygm.

Subsystem: Starch and sucrose metabolism